No description (dengxiao01/model_contorl), a genome-scale metabolic model of Leptospira interrogans serovar Lai str. 56601: subsystems with one or two reactions
The model file names no subsystems; reactions are grouped by the subsystem or pathway that their identifiers have in BiGG, VMH, KEGG or MetaCyc, so a group may be only a fragment of its pathway.

Glutamate metabolism
- L-glutamine + H2O <=> NH4(+) + L-glutamate in the generic compartment 1. mnxr100030 (EC 1.4.1.13, 1.4.1.14, 1.4.7.1, 2.4.2.14, 3.5.1.2, 3.5.1.38, 4.3.3.6, 6.3.4.2, 6.3.5.2, 6.3.5.4, 6.3.5.5, 6.3.5.7), encoded by hisH;LA_0125 or purQ;LA_3511.

Glutamate metabolism;Glutathione metabolism
- H(+) + ADP + L-gamma-glutamyl-L-cysteine + phosphate <=> ATP + L-cysteine + L-glutamate in the generic compartment 1. mnxr100074 (EC 6.3.2.2), encoded by gshA;LA_2106.

Citric Acid Cycle
- NADH + H(+) + oxaloacetate <=> (S)-malate + NAD(+) in the generic compartment 1. mnxr101439 (EC 1.1.1.27, 1.1.1.299, 1.1.1.37, 1.1.1.82), encoded by mdh;LA_2139.
- (S)-malate <=> fumarate + H2O in the generic compartment 1. mnxr99705 (EC 4.2.1.2), encoded by fumC;fum;LA_0185.

Methylglyoxal Metabolism
- methylglyoxal + phosphate <=> dihydroxyacetone phosphate in the generic compartment 1. mnxr101551 (EC 4.2.3.3), encoded by mgsA;LA_0909.

Amino acid metabolism: Proline and Arginine metabolism
- N-acetyl-L-glutamate + L-ornithine <=> L-glutamate + N(2)-acetyl-L-ornithine in the generic compartment 1. mnxr102221 (EC 2.3.1.35), encoded by argJ;LA_4105.
- N-acetyl-L-glutamate 5-semialdehyde + L-glutamate <=> 2-oxoglutarate + N(2)-acetyl-L-ornithine in the generic compartment 1. mnxr95388 (EC 2.6.1.11), encoded by argD;LA_2153.

Glycolysis/Gluconeogenesis/Entner-Doudoroff pathway
- (2R)-2-phosphoglycerate <=> (2R)-3-phosphoglycerate in the generic compartment 1. mnxr102547 (EC 5.4.2.1, 5.4.2.11, 5.4.2.12), encoded by gpmI;pmgI;LA_0439.

Anaplerotic Reactions
- CO2 + ADP + phosphoenolpyruvate <=> ATP + oxaloacetate in the generic compartment 1. mnxr103099 (EC 4.1.1.49), encoded by pckA;LA_0251.

Phenylalanine, tyrosine and tryptophan biosynthesis
- 1-(2-carboxyphenylamino)-1-deoxy-D-ribulose 5-phosphate <=> N-(5-phospho-beta-D-ribosyl)anthranilate in the generic compartment 1. mnxr103156 (EC 5.3.1.24), encoded by trpF;LA_2147.
- 3-phosphoshikimate + phosphoenolpyruvate <=> 5-O-(1-carboxyvinyl)-3-phosphoshikimate + phosphate in the generic compartment 1. mnxr103226 (EC 2.5.1.19), encoded by aroA;LA_1258.

Cofactor biosynthesis: Thiamine (B1)
- (S)-S-adenosyl-L-methionine + 5-amino-1-(5-phospho-beta-D-ribosyl)imidazole <=> 5'-deoxyadenosine + 4-amino-2-methyl-5-(phosphooxymethyl)pyrimidine + 3 H(+) + formate + CO + L-methionine in the generic compartment 1. mnxr108194 (EC 4.1.99.17), encoded by thiC;LA_0980.

Lysine biosynthesis
- NADH + (2S,4S)-4-hydroxy-2,3,4,5-tetrahydrodipicolinate + H(+) <=> (S)-2,3,4,5-tetrahydrodipicolinate + NAD(+) + H2O in the generic compartment 1. mnxr108727 (EC 1.17.1.8), encoded by dapB;LA_3305.
- UDP-N-acetyl-alpha-D-muramoyl-L-alanyl-gamma-D-glutamyl-meso-2,6-diaminoheptanedioate + H(+) + ADP + phosphate <=> ATP + meso-2,6-diaminoheptanedioate + UDP-N-acetyl-alpha-D-muramoyl-L-alanyl-D-glutamate in the generic compartment 1. mnxr147821 (EC 6.3.2.13), encoded by murE;LA_2047.

Pyrimidine metabolism
- diphosphate + dUMP + NH4(+) <=> dCTP + 2 H2O in the generic compartment 1. mnxr110979 (EC 3.5.4.30), encoded by dcd;LA_0072.
- alpha-D-ribose 1-phosphate + cytosine <=> cytidine + phosphate in the generic compartment 1. mnxr188732 (EC 2.4.2.2), encoded by ppnP;LA_0973.

Pentose phosphate pathway
- beta-D-fructose 6-phosphate + D-erythrose 4-phosphate <=> D-sedoheptulose 7-phosphate + D-glyceraldehyde 3-phosphate in the generic compartment 1. mnxr112107 (EC 2.2.1.2), encoded by tal;LA_2286.

Purine metabolism
- a ribonucleoside + phosphate <=> a ribonucleoside 5'-phosphate + H2O in the generic compartment 1. mnxr115623 (EC 3.1.3.5), encoded by surE;LA_3874.
- (2S)-2-[5-amino-1-(5-phospho-beta-D-ribosyl)imidazole-4-carboxamido]succinate + 2 H(+) + ADP + phosphate <=> L-aspartate + ATP + 5-amino-1-(5-phospho-D-ribosyl)imidazole-4-carboxylate in the generic compartment 1. mnxr192576 (EC 6.3.2.6), encoded by purC;LA_3513.

CDP-diacylglycerol biosynthesis III
- an acyl phosphate + sn-glycerol 3-phosphate <=> a 1-acyl-sn-glycero-3-phosphate + phosphate in the generic compartment 1. mnxr122885 (EC 2.3.1.275), encoded by plsY;LA_1304.

Methionine and cysteine metabolism
- 5-methylsulfanyl-2,3-dioxopentyl phosphate + H2O <=> 1,2-dihydroxy-5-(methylsulfanyl)pent-1-en-3-one + phosphate in the generic compartment 1. mnxr126089 (EC 3.1.3.77), encoded by mtnC;LA_0929.
- 2 H(+) + 4-methylsulfanyl-2-oxobutanoate + formate <=> 1,2-dihydroxy-5-(methylsulfanyl)pent-1-en-3-one + O2 in the generic compartment 1. mnxr95227 (EC 1.13.11.54), encoded by mtnD;LB_293.

Cysteine and methionine metabolism
- acetyl-CoA + L-homoserine <=> CoA + O-acetyl-L-homoserine in the generic compartment 1. mnxr145261 (EC 2.3.1.31), encoded by metXA;LA_2061.
- 2 H(+) + formate + CO + 3-(methylsulfanyl)propanoate <=> 1,2-dihydroxy-5-(methylsulfanyl)pent-1-en-3-one + O2 in the generic compartment 1. mnxr152744 (EC 1.13.11.53), encoded by mtnD;LB_293.

Oxidative Phosphorylation
- diphosphate + H2O <=> H(+) + 2 phosphate in the generic compartment 1. mnxr145285 (EC 3.1.3.1, 3.1.3.2, 3.6.1.1, 3.6.2.1), encoded by ppa;LA_4040.

Glycine, serine and threonine metabolism
- (1S,2R)-1-C-(indol-3-yl)glycerol 3-phosphate + L-serine <=> D-glyceraldehyde 3-phosphate + L-tryptophan + H2O in the generic compartment 1. mnxr146414 (EC 4.2.1.20), encoded by trpA;LA_3288 or trpB;LA_3289.
- O-phospho-L-serine + 2-oxoglutarate <=> 3-phosphooxypyruvate + L-glutamate in the generic compartment 1. mnxr162393 (EC 2.6.1.52), encoded by serC;LA_0366.

D-Glutamine and D-glutamate metabolism
- H(+) + ADP + UDP-N-acetyl-alpha-D-muramoyl-L-alanyl-D-glutamate + phosphate <=> D-glutamate + ATP + UDP-N-acetyl-alpha-D-muramoyl-L-alanine in the generic compartment 1. mnxr146663 (EC 6.3.2.9), encoded by murD;LA_0838.

Valine, leucine and isoleucine biosynthesis
- acetyl-CoA + pyruvate + H2O <=> (3R)-citramalate + H(+) + CoA in the generic compartment 1. mnxr149906 (EC 2.3.1.182, 2.3.3.13), encoded by cimA;LA_2350.

superpathway of adenosylcobalamin salvage from cobinamide I
- adenosylcob(III)inamide-GDP + alpha-ribazole 5'-phosphate <=> GMP + H(+) + adenosylcob(III)alamin 5'-phosphate in the generic compartment 1. mnxr151023 (EC 2.7.8.26), encoded by cobS;LA_4205.

Lipopolysaccharide Biosynthesis / Recycling
- D-arabinose 5-phosphate + phosphoenolpyruvate + H2O <=> 3-deoxy-alpha-D-manno-2-octulosonate-8-phosphate + phosphate in the generic compartment 1. mnxr152039 (EC 2.5.1.55, 4.1.2.16), encoded by kdsA;LA_2408.

Biomass and maintenance functions
- H(+) + ADP + phosphate <=> ATP + H2O in the generic compartment 1. mnxr153054 (EC 2.3.1.193, 2.7.1.1, 2.7.1.2, 2.7.11.24, 3.1.3.1, 3.1.3.2, 3.1.3.29, 3.4.21.53, 3.6.1.-, 3.6.1.15, 3.6.1.3, 3.6.1.5, 3.6.1.8, 3.6.2.1, 3.6.3.1, 3.6.3.10, 3.6.3.11, 3.6.3.12, 3.6.3.14, 3.6.3.15, 3.6.3.16, 3.6.3.17, 3.6.3.18, 3.6.3.19, 3.6.3.2, 3.6.3.20, 3.6.3.21, 3.6.3.22, 3.6.3.23, 3.6.3.24, 3.6.3.25, 3.6.3.26, 3.6.3.27, 3.6.3.28, 3.6.3.29, 3.6.3.3, 3.6.3.30, 3.6.3.31, 3.6.3.32, 3.6.3.33, 3.6.3.34, 3.6.3.35, 3.6.3.36, 3.6.3.37, 3.6.3.38, 3.6.3.39, 3.6.3.4, 3.6.3.40, 3.6.3.41, 3.6.3.42, 3.6.3.43, 3.6.3.44, 3.6.3.46, 3.6.3.47, 3.6.3.48, 3.6.3.49, 3.6.3.5, 3.6.3.50, 3.6.3.51, 3.6.3.52, 3.6.3.53, 3.6.3.54, 3.6.3.55, 3.6.3.6, 3.6.3.7, 3.6.3.8, 3.6.3.9, 3.6.4.1, 3.6.4.10, 3.6.4.11, 3.6.4.12, 3.6.4.13, 3.6.4.2, 3.6.4.3, 3.6.4.4, 3.6.4.5, 3.6.4.6, 3.6.4.7, 3.6.4.8, 3.6.4.9, 5.6.1.1, 5.6.1.7, 5.6.1.8, 7.1.2.1, 7.1.2.2, 7.6.2.1, 7.6.2.2), encoded by ruvB;LA_0810.

Biosynthesis of steroids
- CTP + H(+) + 2-C-methyl-D-erythritol 4-phosphate <=> diphosphate + 4-CDP-2-C-methyl-D-erythritol in the generic compartment 1. mnxr153215 (EC 2.7.7.60), encoded by ispD;LA_1048.
- CMP + 2-C-methyl-D-erythritol 2,4-cyclic diphosphate <=> 4-CDP-2-C-methyl-D-erythritol 2-phosphate in the generic compartment 1. mnxr188381 (EC 4.6.1.12), encoded by ispF;LA_3591.

Thiamine metabolism
- CO2 + 1-deoxy-D-xylulose 5-phosphate <=> H(+) + pyruvate + D-glyceraldehyde 3-phosphate in the generic compartment 1. mnxr153417 (EC 2.2.1.7), encoded by dxs;LA_3285.

Pantothenate and CoA biosynthesis
- (2S)-2-acetolactate + H(+) + NADPH <=> NADP(+) + (2R)-2,3-dihydroxy-3-methylbutanoate in the generic compartment 1. mnxr173045 (EC 1.1.1.383, 1.1.1.86), encoded by ilvC;LA_4242.

Glycine and Serine Metabolism
- (6R)-5,10-methylene-5,6,7,8-tetrahydrofolate + glycine + H2O <=> (6S)-5,6,7,8-tetrahydrofolate + L-serine in the generic compartment 1. mnxr188117 (EC 2.1.2.1), encoded by glyA;LA_1409.

Methionine Metabolism
- (S)-S-adenosyl-L-methionine + diphosphate + phosphate <=> ATP + L-methionine + H2O in the generic compartment 1. mnxr188373 (EC 2.5.1.6), encoded by metK;LA_2633.
- S-adenosyl-L-homocysteine + H2O <=> adenosine + L-homocysteine in the generic compartment 1. mnxr190611 (EC 3.3.1.1), encoded by ahcY;LB_106.

Folate Metabolism
- (6S)-10-formyltetrahydrofolate + H(+) <=> 5,10-methenyltetrahydrofolate + H2O in the generic compartment 1. mnxr188454 (EC 1.5.1.15, 3.5.4.9), encoded by folD;LA_1865.
- (6R)-5,10-methylene-5,6,7,8-tetrahydrofolate + NADP(+) <=> 5,10-methenyltetrahydrofolate + NADPH in the generic compartment 1. mnxr188456 (EC 1.5.1.15, 1.5.1.5), encoded by folD;LA_1865.

NAD Metabolism
- deamido-NAD(+) + diphosphate <=> nicotinate beta-D-ribonucleotide + H(+) + ATP in the generic compartment 1. mnxr188513 (EC 2.7.7.1, 2.7.7.18), encoded by nadD;LA_0855.

Purine metabolism (De novo)
- N(1)-(5-phospho-beta-D-ribosyl)glycinamide + H(+) + ADP + phosphate <=> 5-phospho-beta-D-ribosylamine + glycine + ATP in the generic compartment 1. mnxr188698 (EC 6.3.4.13), encoded by purD;LA_3764.

TCA cycle;CO2 fixation
- succinyl-CoA + ADP + phosphate <=> succinate + ATP + CoA in the generic compartment 1. mnxr188878 (EC 6.2.1.5), encoded by sucC;LA_1102.

Pyruvate metabolism
- acetyl-CoA + diphosphate + AMP <=> acetate + ATP + CoA in the generic compartment 1. mnxr190571 (EC 6.2.1.1, 6.2.1.17), encoded by acsA;LA_4254.

Methionine metabolism;Urea cycle and metabolism of amino groups
- S-methyl-5'-thioadenosine + spermidine + H(+) <=> S-adenosyl 3-(methylsulfanyl)propylamine + putrescine in the generic compartment 1. mnxr190686 (EC 2.5.1.16), encoded by speE1;LA_3811 or speE2;LB_311.

Cofactor and Prosthetic Group Biosynthesis, Pantothenate and CoA Biosynthesis
- 3'-dephospho-CoA + diphosphate <=> H(+) + (R)-4'-phosphopantetheine + ATP in the generic compartment 1. mnxr190696 (EC 2.7.7.3), encoded by coaD;LA_4167.

Lipopolysaccharide biosynthesis
- UDP-3-O-[(3R)-3-hydroxytetradecanoyl]-N-acetyl-alpha-D-glucosamine + H2O <=> UDP-3-O-[(3R)-3-hydroxytetradecanoyl]-alpha-D-glucosamine + acetate in the generic compartment 1. mnxr192046 (EC 3.5.1.108), encoded by lpxC;LA_2306.

Alanine and Aspartate Metabolism
- D-alanine <=> L-alanine in the generic compartment 1. mnxr95693 (EC 2.6.1.21, 5.1.1.1), encoded by alr;LB_317.

Threonine and Lysine Metabolism
- 4-phospho-L-aspartate + H(+) + NADPH <=> L-aspartate 4-semialdehyde + NADP(+) + phosphate in the generic compartment 1. mnxr96039 (EC 1.2.1.11), encoded by asd;LB_355.
- meso-2,6-diaminoheptanedioate <=> (2S,6S)-2,6-diaminoheptanedioate in the generic compartment 1. mnxr97143 (EC 5.1.1.7), encoded by dapF;LA_0083.

Nucleotides
- diphosphate + H(+) + dTMP <=> dTTP + H2O in the generic compartment 1. mnxr97809 (EC 3.6.1.-, 3.6.1.19, 3.6.1.23, 3.6.1.55, 3.6.1.8, 3.6.1.9), encoded by LA_0017.

Glycerophospholipid metabolism
- NADH + H(+) + dihydroxyacetone phosphate <=> sn-glycerol 3-phosphate + NAD(+) in the generic compartment 1. mnxr99876 (EC 1.1.1.8, 1.1.1.94, 1.1.5.3), encoded by gpsA;LA_3939.

Alternate Carbon Metabolism
- H(+) + NADPH + dihydroxyacetone phosphate <=> NADP(+) + sn-glycerol 3-phosphate in the generic compartment 1. mnxr99877 (EC 1.1.1.49, 1.1.1.8, 1.1.1.94, 1.3.1.20), encoded by gpsA;LA_3939.